One subsystem of Path2Models BMID000000141812, a genome-scale metabolic model of Arthromitus sp. (strain SFB-mouse-Japan): 1 reaction and 1 gene.
The model assigns no subsystems; reactions are grouped by the KEGG pathway of their KEGG reaction, so a group may be only a fragment of its pathway. Arrows are two-way because the pipeline did not curate directions.

reaction | equation | compartment | EC | gene rule | PMID
L-tyrosine:2-oxoglutarate aminotransferase | 2-oxoglutarate + L-tyrosine zwitterion <-> 3-(4-hydroxyphenyl)pyruvate + L-glutamate | intracellular | 2.6.1.1, 2.6.1.5, 2.6.1.57, 2.6.1.9 | SFBM_0761 | -

Subsystem: Novobiocin biosynthesis